Path2Models BMID000000142541: Phenylalanine metabolism
Organism: Blattabacterium sp. (Blatta orientalis) str. Tarazona
4 reactions and 2 genes.
The model assigns no subsystems; reactions are grouped by the KEGG pathway of their KEGG reaction, so a group may be only a fragment of its pathway. Arrows are two-way because the pipeline did not curate directions.

1. L-Phenylalanine:2-oxoglutarate aminotransferase (MNXR32168_i), EC 2.6.1.1, 2.6.1.24, 2.6.1.42, 2.6.1.5, 2.6.1.57, 2.6.1.58, 2.6.1.60, 2.6.1.7, 2.6.1.9
   2-oxoglutarate + L-phenylalanine <-> keto-phenylpyruvate + L-glutamate  (intracellular)
   Genes: BLBBOR_431 or BLBBOR_354

2. L-phenylalanine:NAD+ oxidoreductase (deaminating) (MNXR7121_i), EC 1.4.1.20, 1.4.1.9
   H2O + NAD(+) + L-phenylalanine <-> H(+) + NADH(2-) + NH4(+) + keto-phenylpyruvate  (intracellular)
   Genes: BLBBOR_354 or BLBBOR_431

3. L-Phenylalanine:oxygen oxidoreductase (deaminating) (MNXR10200_i), EC 1.4.3.2
   H2O + dioxygen + L-phenylalanine <-> NH4(+) + keto-phenylpyruvate + hydrogen peroxide  (intracellular)
   Genes: BLBBOR_354 or BLBBOR_431

4. L-phenylalanine:pyruvate aminotransferase (MNXR8072_i), EC 2.6.1.58
   pyruvate + L-phenylalanine <-> keto-phenylpyruvate + L-alanine zwitterion  (intracellular)
   Genes: BLBBOR_354 or BLBBOR_431